# Inositol phosphate metabolism - Campylobacter jejuni subsp. jejuni 00-2425
KEGG pathway cjei00562
Organism: Campylobacter jejuni subsp. jejuni 00-2425 (Prokaryotes > Bacteria > Campylobacterota > Campylobacter)
Genes are placed on KEGG's reference pathway by orthology. The organism may not use every step.
Class: Metabolism > Carbohydrate metabolism

Reactions
  1D-myo-Inositol 3-phosphate => myo-Inositol. 1D-myo-Inositol 3-phosphate + H2O <=> myo-Inositol + Orthophosphate (R01187, EC 3.1.3.25). Catalysed by myo-inositol-1(or 4)-monophosphatase: N135_00128.
  Inositol 1-phosphate => myo-Inositol. Inositol 1-phosphate + H2O <=> myo-Inositol + Orthophosphate (R01185, EC 3.1.3.25). Catalysed by myo-inositol-1(or 4)-monophosphatase: N135_00128.
  Glycerone phosphate => D-Glyceraldehyde 3-phosphate. D-Glyceraldehyde 3-phosphate <=> Glycerone phosphate (R01015, EC 5.3.1.1). Catalysed by triosephosphate isomerase (TIM): N135_01490.
  myo-Inositol 4-phosphate => myo-Inositol. myo-Inositol 4-phosphate + H2O <=> myo-Inositol + Orthophosphate (R01186, EC 3.1.3.25). Catalysed by myo-inositol-1(or 4)-monophosphatase: N135_00128.

Compounds on the reference map, across all species
Acetyl-CoA; D-Glucose 6-phosphate; Glycerone phosphate; D-Glyceraldehyde 3-phosphate; myo-Inositol; D-Glucuronate; 3-Oxopropanoate; D-Tagaturonate; 1,2-Diacyl-sn-glycerol; 2,4,6/3,5-Pentahydroxycyclohexanone; Inositol 1-phosphate; 1-Phosphatidyl-D-myo-inositol; Phytic acid; 1D-myo-Inositol 1,4-bisphosphate; 1D-myo-Inositol 1,3,4-trisphosphate; D-myo-Inositol 1,4,5-trisphosphate; 1D-myo-Inositol 1,3,4,5-tetrakisphosphate; 1-Phosphatidyl-1D-myo-inositol 4-phosphate; 1D-myo-Inositol 1,3,4,5,6-pentakisphosphate; myo-Inositol 4-phosphate; D-Bornesitol; L-Bornesitol; 1D-myo-Inositol 3-phosphate; D-myo-Inositol 1,3-bisphosphate; D-myo-Inositol 3,4-bisphosphate; 3D-3,5/4-Trihydroxycyclohexane-1,2-dione; 1D-myo-Inositol 1,3,4,6-tetrakisphosphate; 1D-myo-Inositol 3,4,5,6-tetrakisphosphate; 1-Phosphatidyl-1D-myo-inositol 3-phosphate; D-myo-Inositol 1,2,4,5,6-pentakisphosphate; Inositol 1,2,3,5,6-pentakisphosphate; 1-Phosphatidyl-D-myo-inositol 4,5-bisphosphate; Phosphatidylinositol-3,4,5-trisphosphate; scyllo-Inositol; 2-Deoxy-5-keto-D-gluconic acid; 2-Deoxy-5-keto-D-gluconic acid 6-phosphate; 1-Phosphatidyl-1D-myo-inositol 3,4-bisphosphate; 1D-myo-Inositol 1,4,5,6-tetrakisphosphate; 1-Phosphatidyl-1D-myo-inositol 3,5-bisphosphate; 1-Phosphatidyl-1D-myo-inositol 5-phosphate; 5-Deoxy-D-glucuronate; CDP-1L-myo-inositol; Bis(1L-myo-inositol)-3,1'-phosphate 1-phosphate; 1D-chiro-Inositol; 1-Keto-D-chiro-inositol; 3-Dehydro-scyllo-inosose; 5-Dehydro-L-gluconate

Related pathways
  Glycolysis / Gluconeogenesis; Citrate cycle (TCA cycle); Pentose and glucuronate interconversions; Glycerophospholipid metabolism
